One subsystem of Gut microbiome atlas model msp_0801, a genome-scale metabolic model of Sutterella parvirubra (metagenomic species pangenome msp_0801): 9 reactions.
The model file names no subsystems; reactions are grouped by the subsystem or pathway that their identifiers have in BiGG, VMH, KEGG or MetaCyc, so a group may be only a fragment of its pathway.

1. 1-Deoxy-D-xylulose-5-phosphate pyruvate-lyase (carboxylating), EC 2.2.1.7
   Pyruvate + H+ + Glyceraldehyde3-phosphate → CO2 + 1-deoxy-D-xylulose5-phosphate  (cytosol)

2. L-cysteine:[ThiI] sulfurtransferase, EC 2.8.1.7
   L-Cysteine + C15811 ⇌ L-Alanine + C15812  (cytosol)

3. Thiamin diphosphate phosphohydrolase, EC 3.6.1.15
   H2O + TPP → Phosphate + H+ + Thiamine phosphate  (cytosol)

4. ATP:thiamin-phosphate phosphotransferase, EC 2.7.4.16
   ATP + Thiamine phosphate ⇌ ADP + TPP  (cytosol)

5. thiamin phosphatase, extracellular, EC 3.1.3.-, 3.1.3.2
   H2O + Thiamine phosphate → Phosphate + H+ + Thiamin  (cytosol)

6. Thiamin hydrolase, EC 3.5.99.2
   H2O + Thiamin → H+ + Toxopyrimidine + 4-Methyl-5--2-hydroxyethyl-thiazole  (cytosol)

7. ATP:4-amino-5-hydroxymethyl-2-methylpyrimidine 5-phosphotransferase, EC 2.7.1.49
   ATP + Toxopyrimidine → ADP + 4-Amino-5-phosphomethyl-2-methylpyrimidine  (cytosol)

8. ATP:4-amino-2-methyl-5-phosphomethylpyrimidine phosphotransferase, EC 2.7.4.7
   ATP + 4-Amino-5-phosphomethyl-2-methylpyrimidine ⇌ ADP + 4-Amino-2-methyl-5-diphosphomethylpyrimidine  (cytosol)

9. 2-Methyl-4-amino-5-hydroxymethylpyrimidine-diphosphate:4-methyl-5-, EC 2.5.1.3
   H+ + 4-Methyl-5--2-phosphoethyl-thiazole + 4-Amino-2-methyl-5-diphosphomethylpyrimidine ⇌ PPi + Thiamine phosphate  (cytosol)

Subsystem: Thiamine metabolism